Metabolic pathways - Solitalea canadensis (part 1 of 7)
KEGG pathway scn01100
Organism: Solitalea canadensis (Prokaryotes > Bacteria > Bacteroidota > Solitalea)
Genes are placed on KEGG's reference pathway by orthology. The organism may not use every step.
Class: Pathway map

## Fatty acid biosynthesis, elongation (module M00083, complete in this genome)
1) Acetyl-[acyl-carrier protein] + Malonyl-[acyl-carrier protein] <=> Acetoacetyl-[acp]. Acetyl-[acyl-carrier protein] + Malonyl-[acyl-carrier protein] <=> Acetoacetyl-[acp] + CO2 + Acyl-carrier protein (R04355, EC 2.3.1.179). Catalysed by 3-oxoacyl-[acyl-carrier-protein] synthase II: Solca_3403, Solca_3620.
2) Acetoacetyl-[acp] <=> (3R)-3-Hydroxybutanoyl-[acyl-carrier protein]. (3R)-3-Hydroxybutanoyl-[acyl-carrier protein] + NADP+ <=> Acetoacetyl-[acp] + NADPH + H+ (R04533, EC 1.1.1.100). Catalysed by 3-oxoacyl-[acyl-carrier protein] reductase: Solca_0288.
3) (3R)-3-Hydroxybutanoyl-[acyl-carrier protein] <=> But-2-enoyl-[acyl-carrier protein]. (3R)-3-Hydroxybutanoyl-[acyl-carrier protein] <=> But-2-enoyl-[acyl-carrier protein] + H2O (R04428, EC 4.2.1.59). Catalysed by UDP-3-O-[3-hydroxymyristoyl] N-acetylglucosamine deacetylase / 3-hydroxyacyl-[acyl-carrier-protein] dehydratase: Solca_4085.
4) But-2-enoyl-[acyl-carrier protein] <=> Butyryl-[acp]. Butyryl-[acp] + NAD+ <=> But-2-enoyl-[acyl-carrier protein] + NADH + H+ (R04429, EC 1.3.1.9). Catalysed by enoyl-[acyl-carrier protein] reductase I: Solca_0026; enoyl-[acyl-carrier protein] reductase / trans-2-enoyl-CoA reductase (NAD+): Solca_0028. Alternatively: Butyryl-[acp] + NADP+ <=> But-2-enoyl-[acyl-carrier protein] + NADPH + H+ (R04430, EC 1.3.1.10). Catalysed by enoyl-[acyl-carrier protein] reductase I: Solca_0026.
5) Butyryl-[acp] + Malonyl-[acyl-carrier protein] <=> 3-Oxohexanoyl-[acp]. Butyryl-[acp] + Malonyl-[acyl-carrier protein] <=> 3-Oxohexanoyl-[acp] + CO2 + Acyl-carrier protein (R04952, EC 2.3.1.179). Catalysed by 3-oxoacyl-[acyl-carrier-protein] synthase II: Solca_3403, Solca_3620.
6) 3-Oxohexanoyl-[acp] <=> (3R)-3-Hydroxyhexanoyl-[acyl-carrier protein]. (3R)-3-Hydroxyhexanoyl-[acyl-carrier protein] + NADP+ <=> 3-Oxohexanoyl-[acp] + NADPH + H+ (R04953, EC 1.1.1.100). Catalysed by 3-oxoacyl-[acyl-carrier protein] reductase: Solca_0288.
7) (3R)-3-Hydroxyhexanoyl-[acyl-carrier protein] <=> trans-Hex-2-enoyl-[acp]. (3R)-3-Hydroxyhexanoyl-[acyl-carrier protein] <=> trans-Hex-2-enoyl-[acp] + H2O (R04954, EC 4.2.1.59). Catalysed by UDP-3-O-[3-hydroxymyristoyl] N-acetylglucosamine deacetylase / 3-hydroxyacyl-[acyl-carrier-protein] dehydratase: Solca_4085.
8) trans-Hex-2-enoyl-[acp] <=> Hexanoyl-[acp]. Hexanoyl-[acp] + NAD+ <=> trans-Hex-2-enoyl-[acp] + NADH + H+ (R04955, EC 1.3.1.9). Catalysed by enoyl-[acyl-carrier protein] reductase I: Solca_0026; enoyl-[acyl-carrier protein] reductase / trans-2-enoyl-CoA reductase (NAD+): Solca_0028. Alternatively: Hexanoyl-[acp] + NADP+ <=> trans-Hex-2-enoyl-[acp] + NADPH + H+ (R04956, EC 1.3.1.10). Catalysed by enoyl-[acyl-carrier protein] reductase I: Solca_0026.
9) Hexanoyl-[acp] + Malonyl-[acyl-carrier protein] <=> 3-Oxooctanoyl-[acp]. Hexanoyl-[acp] + Malonyl-[acyl-carrier protein] <=> 3-Oxooctanoyl-[acp] + CO2 + Acyl-carrier protein (R04957, EC 2.3.1.179). Catalysed by 3-oxoacyl-[acyl-carrier-protein] synthase II: Solca_3403, Solca_3620.
10) 3-Oxooctanoyl-[acp] <=> (3R)-3-Hydroxyoctanoyl-[acyl-carrier protein]. (3R)-3-Hydroxyoctanoyl-[acyl-carrier protein] + NADP+ <=> 3-Oxooctanoyl-[acp] + NADPH + H+ (R04536, EC 1.1.1.100). Catalysed by 3-oxoacyl-[acyl-carrier protein] reductase: Solca_0288.
11) (3R)-3-Hydroxyoctanoyl-[acyl-carrier protein] <=> trans-Oct-2-enoyl-[acp]. (3R)-3-Hydroxyoctanoyl-[acyl-carrier protein] <=> trans-Oct-2-enoyl-[acp] + H2O (R04537, EC 4.2.1.59). Catalysed by UDP-3-O-[3-hydroxymyristoyl] N-acetylglucosamine deacetylase / 3-hydroxyacyl-[acyl-carrier-protein] dehydratase: Solca_4085.
12) trans-Oct-2-enoyl-[acp] <=> Octanoyl-[acp]. Octanoyl-[acp] + NAD+ <=> trans-Oct-2-enoyl-[acp] + NADH + H+ (R04958, EC 1.3.1.9). Catalysed by enoyl-[acyl-carrier protein] reductase I: Solca_0026; enoyl-[acyl-carrier protein] reductase / trans-2-enoyl-CoA reductase (NAD+): Solca_0028. Alternatively: Octanoyl-[acp] + NADP+ <=> trans-Oct-2-enoyl-[acp] + NADPH + H+ (R04959, EC 1.3.1.10). Catalysed by enoyl-[acyl-carrier protein] reductase I: Solca_0026.
13) Octanoyl-[acp] + Malonyl-[acyl-carrier protein] <=> 3-Oxodecanoyl-[acp]. Octanoyl-[acp] + Malonyl-[acyl-carrier protein] <=> 3-Oxodecanoyl-[acp] + CO2 + Acyl-carrier protein (R04960, EC 2.3.1.179). Catalysed by 3-oxoacyl-[acyl-carrier-protein] synthase II: Solca_3403, Solca_3620.
14) 3-Oxodecanoyl-[acp] <=> (3R)-3-Hydroxydecanoyl-[acyl-carrier protein]. (3R)-3-Hydroxydecanoyl-[acyl-carrier protein] + NADP+ <=> 3-Oxodecanoyl-[acp] + NADPH (R04534, EC 1.1.1.100). Catalysed by 3-oxoacyl-[acyl-carrier protein] reductase: Solca_0288.
15) (3R)-3-Hydroxydecanoyl-[acyl-carrier protein] <=> trans-Dec-2-enoyl-[acp]. (3R)-3-Hydroxydecanoyl-[acyl-carrier protein] <=> trans-Dec-2-enoyl-[acp] + H2O (R04535, EC 4.2.1.59). Catalysed by UDP-3-O-[3-hydroxymyristoyl] N-acetylglucosamine deacetylase / 3-hydroxyacyl-[acyl-carrier-protein] dehydratase: Solca_4085.
16) trans-Dec-2-enoyl-[acp] <=> Decanoyl-[acp]. Decanoyl-[acp] + NAD+ <=> trans-Dec-2-enoyl-[acp] + NADH + H+ (R04961, EC 1.3.1.9). Catalysed by enoyl-[acyl-carrier protein] reductase I: Solca_0026; enoyl-[acyl-carrier protein] reductase / trans-2-enoyl-CoA reductase (NAD+): Solca_0028. Alternatively: Decanoyl-[acp] + NADP+ <=> trans-Dec-2-enoyl-[acp] + NADPH + H+ (R04962, EC 1.3.1.10). Catalysed by enoyl-[acyl-carrier protein] reductase I: Solca_0026.
17) Decanoyl-[acp] + Malonyl-[acyl-carrier protein] <=> 3-Oxododecanoyl-[acp]. Decanoyl-[acp] + Malonyl-[acyl-carrier protein] <=> 3-Oxododecanoyl-[acp] + CO2 + Acyl-carrier protein (R04963, EC 2.3.1.179). Catalysed by 3-oxoacyl-[acyl-carrier-protein] synthase II: Solca_3403, Solca_3620.
18) 3-Oxododecanoyl-[acp] <=> (3R)-3-Hydroxydodecanoyl-[acyl-carrier protein]. (3R)-3-Hydroxydodecanoyl-[acyl-carrier protein] + NADP+ <=> 3-Oxododecanoyl-[acp] + NADPH + H+ (R04964, EC 1.1.1.100). Catalysed by 3-oxoacyl-[acyl-carrier protein] reductase: Solca_0288.
19) (3R)-3-Hydroxydodecanoyl-[acyl-carrier protein] <=> trans-Dodec-2-enoyl-[acp]. (3R)-3-Hydroxydodecanoyl-[acyl-carrier protein] <=> trans-Dodec-2-enoyl-[acp] + H2O (R04965, EC 4.2.1.59). Catalysed by UDP-3-O-[3-hydroxymyristoyl] N-acetylglucosamine deacetylase / 3-hydroxyacyl-[acyl-carrier-protein] dehydratase: Solca_4085.
20) trans-Dodec-2-enoyl-[acp] <=> Dodecanoyl-[acyl-carrier protein]. Dodecanoyl-[acyl-carrier protein] + NAD+ <=> trans-Dodec-2-enoyl-[acp] + NADH + H+ (R04724, EC 1.3.1.9). Catalysed by enoyl-[acyl-carrier protein] reductase I: Solca_0026; enoyl-[acyl-carrier protein] reductase / trans-2-enoyl-CoA reductase (NAD+): Solca_0028. Alternatively: Dodecanoyl-[acyl-carrier protein] + NADP+ <=> trans-Dodec-2-enoyl-[acp] + NADPH + H+ (R04725, EC 1.3.1.10). Catalysed by enoyl-[acyl-carrier protein] reductase I: Solca_0026.
21) Dodecanoyl-[acyl-carrier protein] + Malonyl-[acyl-carrier protein] <=> 3-Oxotetradecanoyl-[acp]. Dodecanoyl-[acyl-carrier protein] + Malonyl-[acyl-carrier protein] <=> 3-Oxotetradecanoyl-[acp] + CO2 + Acyl-carrier protein (R04726, EC 2.3.1.179). Catalysed by 3-oxoacyl-[acyl-carrier-protein] synthase II: Solca_3403, Solca_3620.
22) 3-Oxotetradecanoyl-[acp] <=> (3R)-3-Hydroxytetradecanoyl-[acyl-carrier protein]. (3R)-3-Hydroxytetradecanoyl-[acyl-carrier protein] + NADP+ <=> 3-Oxotetradecanoyl-[acp] + NADPH + H+ (R04566, EC 1.1.1.100). Catalysed by 3-oxoacyl-[acyl-carrier protein] reductase: Solca_0288.
23) (3R)-3-Hydroxytetradecanoyl-[acyl-carrier protein] <=> trans-Tetradec-2-enoyl-[acp]. (3R)-3-Hydroxytetradecanoyl-[acyl-carrier protein] <=> trans-Tetradec-2-enoyl-[acp] + H2O (R04568, EC 4.2.1.59). Catalysed by UDP-3-O-[3-hydroxymyristoyl] N-acetylglucosamine deacetylase / 3-hydroxyacyl-[acyl-carrier-protein] dehydratase: Solca_4085.
24) trans-Tetradec-2-enoyl-[acp] <=> Tetradecanoyl-[acp]. Tetradecanoyl-[acp] + NAD+ <=> trans-Tetradec-2-enoyl-[acp] + NADH + H+ (R04966, EC 1.3.1.9). Catalysed by enoyl-[acyl-carrier protein] reductase I: Solca_0026; enoyl-[acyl-carrier protein] reductase / trans-2-enoyl-CoA reductase (NAD+): Solca_0028. Alternatively: Tetradecanoyl-[acp] + NADP+ <=> trans-Tetradec-2-enoyl-[acp] + NADPH + H+ (R04967, EC 1.3.1.10). Catalysed by enoyl-[acyl-carrier protein] reductase I: Solca_0026.
25) Tetradecanoyl-[acp] + Malonyl-[acyl-carrier protein] <=> 3-Oxohexadecanoyl-[acp]. Tetradecanoyl-[acp] + Malonyl-[acyl-carrier protein] <=> 3-Oxohexadecanoyl-[acp] + CO2 + Acyl-carrier protein (R04968, EC 2.3.1.179). Catalysed by 3-oxoacyl-[acyl-carrier-protein] synthase II: Solca_3403, Solca_3620.
26) 3-Oxohexadecanoyl-[acp] <=> (3R)-3-Hydroxypalmitoyl-[acyl-carrier protein]. (3R)-3-Hydroxypalmitoyl-[acyl-carrier protein] + NADP+ <=> 3-Oxohexadecanoyl-[acp] + NADPH + H+ (R04543, EC 1.1.1.100). Catalysed by 3-oxoacyl-[acyl-carrier protein] reductase: Solca_0288.
27) (3R)-3-Hydroxypalmitoyl-[acyl-carrier protein] <=> trans-Hexadec-2-enoyl-[acp]. (3R)-3-Hydroxypalmitoyl-[acyl-carrier protein] <=> trans-Hexadec-2-enoyl-[acp] + H2O (R04544, EC 4.2.1.59). Catalysed by UDP-3-O-[3-hydroxymyristoyl] N-acetylglucosamine deacetylase / 3-hydroxyacyl-[acyl-carrier-protein] dehydratase: Solca_4085.
28) trans-Hexadec-2-enoyl-[acp] <=> Hexadecanoyl-[acp]. Hexadecanoyl-[acp] + NAD+ <=> trans-Hexadec-2-enoyl-[acp] + NADH + H+ (R04969, EC 1.3.1.9). Catalysed by enoyl-[acyl-carrier protein] reductase I: Solca_0026; enoyl-[acyl-carrier protein] reductase / trans-2-enoyl-CoA reductase (NAD+): Solca_0028. Alternatively: Hexadecanoyl-[acp] + NADP+ <=> trans-Hexadec-2-enoyl-[acp] + NADPH + H+ (R04970, EC 1.3.1.10). Catalysed by enoyl-[acyl-carrier protein] reductase I: Solca_0026.

## Tetrahydrofolate biosynthesis, GTP => THF (module M00126, complete in this genome)
1) GTP <=> Formamidopyrimidine nucleoside triphosphate. GTP + H2O <=> Formamidopyrimidine nucleoside triphosphate (R00428, EC 3.5.4.16). Catalysed by GTP cyclohydrolase IA: Solca_4284.
2) Formamidopyrimidine nucleoside triphosphate <=> 2,5-Diaminopyrimidine nucleoside triphosphate. Formamidopyrimidine nucleoside triphosphate + H2O <=> 2,5-Diaminopyrimidine nucleoside triphosphate + Formate (R05046, EC 3.5.4.16). Catalysed by GTP cyclohydrolase IA: Solca_4284.
3) 2,5-Diaminopyrimidine nucleoside triphosphate <=> 2,5-Diamino-6-(5'-triphosphoryl-3',4'-trihydroxy-2'-oxopentyl)-amino-4-oxopyrimidine (R05048, EC 3.5.4.16). Catalysed by GTP cyclohydrolase IA: Solca_4284.
4) 2,5-Diamino-6-(5'-triphosphoryl-3',4'-trihydroxy-2'-oxopentyl)-amino-4-oxopyrimidine <=> 7,8-Dihydroneopterin 3'-triphosphate. 7,8-Dihydroneopterin 3'-triphosphate + H2O <=> 2,5-Diamino-6-(5'-triphosphoryl-3',4'-trihydroxy-2'-oxopentyl)-amino-4-oxopyrimidine (R04639, EC 3.5.4.16). Catalysed by GTP cyclohydrolase IA: Solca_4284.
5) 7,8-Dihydroneopterin 3'-triphosphate <=> Dihydroneopterin phosphate. Reaction R04638. No gene is listed for this step.
6) Dihydroneopterin phosphate <=> 7,8-Dihydroneopterin. Reaction R04621. No gene is listed for this step.
- Alternative to steps 5-6: 7,8-Dihydroneopterin 3'-triphosphate <=> 7,8-Dihydroneopterin. 7,8-Dihydroneopterin 3'-triphosphate + 3 H2O <=> 7,8-Dihydroneopterin + 3 Orthophosphate (R04620, EC 3.1.3.1). Catalysed by alkaline phosphatase D: Solca_2354.
7) 7,8-Dihydroneopterin <=> 6-(Hydroxymethyl)-7,8-dihydropterin. 7,8-Dihydroneopterin <=> Glycolaldehyde + 6-(Hydroxymethyl)-7,8-dihydropterin (R03504, EC 4.1.2.25). Catalysed by 7,8-dihydroneopterin aldolase/epimerase/oxygenase: Solca_1751.
8) 6-(Hydroxymethyl)-7,8-dihydropterin <=> 6-Hydroxymethyl-7,8-dihydropterin diphosphate. ATP + 6-(Hydroxymethyl)-7,8-dihydropterin <=> AMP + 6-Hydroxymethyl-7,8-dihydropterin diphosphate (R03503, EC 2.7.6.3). Catalysed by 2-amino-4-hydroxy-6-hydroxymethyldihydropteridine diphosphokinase: Solca_2261.
9) From the product of step 7: 6-(Hydroxymethyl)-7,8-dihydropterin <=> Dihydropteroate. 6-(Hydroxymethyl)-7,8-dihydropterin + 4-Aminobenzoate <=> Dihydropteroate + H2O (R03066, EC 2.5.1.15). Catalysed by dihydropteroate synthase: Solca_4429.
10) From the product of step 8: 6-Hydroxymethyl-7,8-dihydropterin diphosphate <=> Dihydropteroate. 6-Hydroxymethyl-7,8-dihydropterin diphosphate + 4-Aminobenzoate <=> Diphosphate + Dihydropteroate (R03067, EC 2.5.1.15). Catalysed by dihydropteroate synthase: Solca_4429.
11) Dihydropteroate <=> Dihydrofolate. ATP + Dihydropteroate + L-Glutamate <=> ADP + Orthophosphate + Dihydrofolate (R02237, EC 6.3.2.12, 6.3.2.17). Catalysed by dihydrofolate synthase / folylpolyglutamate synthase: Solca_0669.
12) Dihydrofolate <=> Tetrahydrofolate. Tetrahydrofolate + NAD+ <=> Dihydrofolate + NADH + H+ (R00936, EC 1.5.1.3). Catalysed by dihydrofolate reductase: Solca_2293. Alternatively: Tetrahydrofolate + NADP+ <=> Dihydrofolate + NADPH + H+ (R00939, EC 1.5.1.3). Catalysed by dihydrofolate reductase: Solca_2293.

## Citrate cycle (TCA cycle, Krebs cycle) (module M00009, complete in this genome)
1) Acetyl-CoA + Oxaloacetate <=> Citrate. Citrate + CoA <=> Acetyl-CoA + H2O + Oxaloacetate (R00351, EC 2.3.3.1). Catalysed by citrate synthase: Solca_1921.
2) Citrate <=> Isocitrate. Citrate <=> cis-Aconitate + H2O (R01325, EC 4.2.1.3). Catalysed by aconitate hydratase A / 2-methylisocitrate dehydratase: Solca_2963. Then: Isocitrate <=> cis-Aconitate + H2O (R01900, EC 4.2.1.3). Catalysed by aconitate hydratase A / 2-methylisocitrate dehydratase: Solca_2963. Alternatively: Citrate <=> Isocitrate (R01324, EC 4.2.1.3). Catalysed by aconitate hydratase A / 2-methylisocitrate dehydratase: Solca_2963.
3) Isocitrate <=> 2-Oxoglutarate. Isocitrate + NADP+ <=> Oxalosuccinate + NADPH + H+ (R01899, EC 1.1.1.42). Catalysed by isocitrate dehydrogenase: Solca_0317. Then: Oxalosuccinate <=> 2-Oxoglutarate + CO2 (R00268, EC 1.1.1.42). Catalysed by isocitrate dehydrogenase: Solca_0317. Alternatively: Isocitrate + NADP+ <=> 2-Oxoglutarate + CO2 + NADPH + H+ (R00267, EC 1.1.1.42). Catalysed by isocitrate dehydrogenase: Solca_0317.
4) 2-Oxoglutarate + Enzyme N6-(lipoyl)lysine => [Dihydrolipoyllysine-residue succinyltransferase] S-succinyldihydrolipoyllysine. 2-Oxoglutarate + Thiamin diphosphate <=> 3-Carboxy-1-hydroxypropyl-ThPP + CO2 (R00621, EC 1.2.4.2). Catalysed by 2-oxoglutarate dehydrogenase E1 component: Solca_3127. Then: 3-Carboxy-1-hydroxypropyl-ThPP + Enzyme N6-(lipoyl)lysine <=> [Dihydrolipoyllysine-residue succinyltransferase] S-succinyldihydrolipoyllysine + Thiamin diphosphate (R03316, EC 1.2.4.2). Catalysed by 2-oxoglutarate dehydrogenase E1 component: Solca_3127. Alternatively: 2-Oxoglutarate + Enzyme N6-(lipoyl)lysine <=> [Dihydrolipoyllysine-residue succinyltransferase] S-succinyldihydrolipoyllysine + CO2 (R01700, EC 1.2.4.2). Catalysed by 2-oxoglutarate dehydrogenase E1 component: Solca_3127.
5) [Dihydrolipoyllysine-residue succinyltransferase] S-succinyldihydrolipoyllysine => Succinyl-CoA + Enzyme N6-(dihydrolipoyl)lysine. Succinyl-CoA + Enzyme N6-(dihydrolipoyl)lysine <=> CoA + [Dihydrolipoyllysine-residue succinyltransferase] S-succinyldihydrolipoyllysine (R02570, EC 2.3.1.61). Catalysed by 2-oxoglutarate dehydrogenase E2 component (dihydrolipoamide succinyltransferase): Solca_1867, Solca_3126.
6) Enzyme N6-(dihydrolipoyl)lysine <=> Enzyme N6-(lipoyl)lysine. Enzyme N6-(dihydrolipoyl)lysine + NAD+ <=> Enzyme N6-(lipoyl)lysine + NADH + H+ (R07618, EC 1.8.1.4). Catalysed by dihydrolipoyl dehydrogenase: Solca_1309, Solca_2674, Solca_3096.
7) Succinyl-CoA <=> Succinate. ATP + Succinate + CoA <=> ADP + Orthophosphate + Succinyl-CoA (R00405, EC 6.2.1.5). Catalysed by succinyl-CoA synthetase alpha subunit: Solca_0287; succinyl-CoA synthetase beta subunit: Solca_1283.
8) Succinate <=> Fumarate. Quinone + Succinate <=> Hydroquinone + Fumarate (R02164, EC 1.3.5.1). Catalysed by succinate dehydrogenase flavoprotein subunit: Solca_3763; succinate dehydrogenase iron-sulfur subunit: Solca_3762; succinate dehydrogenase cytochrome b subunit: Solca_3764.
9) Fumarate <=> (S)-Malate. (S)-Malate <=> Fumarate + H2O (R01082, EC 4.2.1.2). Catalysed by fumarate hydratase, class II: Solca_4243.
10) (S)-Malate <=> Oxaloacetate. (S)-Malate + NAD+ <=> Oxaloacetate + NADH + H+ (R00342, EC 1.1.1.37). Catalysed by malate dehydrogenase: Solca_0487.

## Valine/isoleucine biosynthesis, pyruvate => valine / 2-oxobutanoate => isoleucine (module M00019, complete in this genome)
1) Pyruvate <=> (S)-2-Acetolactate. (S)-2-Acetolactate + CO2 <=> 2 Pyruvate (R00226, EC 2.2.1.6). Catalysed by acetolactate synthase I/II/III large subunit: Solca_1882; acetolactate synthase I/III small subunit: Solca_1881.
2) (S)-2-Acetolactate <=> 3-Hydroxy-3-methyl-2-oxobutanoic acid (R05071, EC 1.1.1.86). Catalysed by ketol-acid reductoisomerase: Solca_1880.
3) 3-Hydroxy-3-methyl-2-oxobutanoic acid => (R)-2,3-Dihydroxy-3-methylbutanoate. (R)-2,3-Dihydroxy-3-methylbutanoate + NADP+ <=> 3-Hydroxy-3-methyl-2-oxobutanoic acid + NADPH + H+ (R04440, EC 1.1.1.86). Catalysed by ketol-acid reductoisomerase: Solca_1880.
- Alternative to steps 2-3: (S)-2-Acetolactate => (R)-2,3-Dihydroxy-3-methylbutanoate. (R)-2,3-Dihydroxy-3-methylbutanoate + NADP+ <=> (S)-2-Acetolactate + NADPH + H+ (R04439, EC 1.1.1.86). Catalysed by ketol-acid reductoisomerase: Solca_1880.
4) (R)-2,3-Dihydroxy-3-methylbutanoate <=> 3-Methyl-2-oxobutanoic acid. (R)-2,3-Dihydroxy-3-methylbutanoate <=> 3-Methyl-2-oxobutanoic acid + H2O (R04441, EC 4.2.1.9). Catalysed by dihydroxy-acid dehydratase: Solca_1883.
5) 3-Methyl-2-oxobutanoic acid <=> L-Valine. L-Valine + 2-Oxoglutarate <=> 3-Methyl-2-oxobutanoic acid + L-Glutamate (R01214, EC 2.6.1.42). Catalysed by branched-chain amino acid aminotransferase: Solca_1884, Solca_4074.
6) New starting compound: 2-Oxobutanoate <=> (S)-2-Aceto-2-hydroxybutanoate. Pyruvate + 2-Oxobutanoate <=> (S)-2-Aceto-2-hydroxybutanoate + CO2 (R08648, EC 2.2.1.6). Catalysed by acetolactate synthase I/II/III large subunit: Solca_1882; acetolactate synthase I/III small subunit: Solca_1881.
7) (S)-2-Aceto-2-hydroxybutanoate <=> (R)-3-Hydroxy-3-methyl-2-oxopentanoate (R05069, EC 1.1.1.86). Catalysed by ketol-acid reductoisomerase: Solca_1880.
8) (R)-3-Hydroxy-3-methyl-2-oxopentanoate => (R)-2,3-Dihydroxy-3-methylpentanoate. (R)-2,3-Dihydroxy-3-methylpentanoate + NADP+ <=> (R)-3-Hydroxy-3-methyl-2-oxopentanoate + NADPH + H+ (R05068, EC 1.1.1.86). Catalysed by ketol-acid reductoisomerase: Solca_1880.
9) (R)-2,3-Dihydroxy-3-methylpentanoate <=> (S)-3-Methyl-2-oxopentanoic acid. (R)-2,3-Dihydroxy-3-methylpentanoate <=> (S)-3-Methyl-2-oxopentanoic acid + H2O (R05070, EC 4.2.1.9). Catalysed by dihydroxy-acid dehydratase: Solca_1883.
10) (S)-3-Methyl-2-oxopentanoic acid <=> L-Isoleucine. L-Isoleucine + 2-Oxoglutarate <=> (S)-3-Methyl-2-oxopentanoic acid + L-Glutamate (R02199, EC 2.6.1.42). Catalysed by branched-chain amino acid aminotransferase: Solca_1884, Solca_4074.

## De novo purine biosynthesis, PRPP + glutamine => IMP (module M00048, complete in this genome)
1) 5-Phospho-alpha-D-ribose 1-diphosphate + L-Glutamine <=> 5-Phosphoribosylamine. 5-Phosphoribosylamine + Diphosphate + L-Glutamate <=> L-Glutamine + 5-Phospho-alpha-D-ribose 1-diphosphate + H2O (R01072, EC 2.4.2.14). Catalysed by amidophosphoribosyltransferase: Solca_0646.
2) 5-Phosphoribosylamine <=> 5'-Phosphoribosylglycinamide. ATP + 5-Phosphoribosylamine + Glycine <=> ADP + Orthophosphate + 5'-Phosphoribosylglycinamide (R04144, EC 6.3.4.13). Catalysed by phosphoribosylamine---glycine ligase: Solca_4039.
3) 5'-Phosphoribosylglycinamide <=> 5'-Phosphoribosyl-N-formylglycinamide. 10-Formyltetrahydrofolate + 5'-Phosphoribosylglycinamide <=> Tetrahydrofolate + 5'-Phosphoribosyl-N-formylglycinamide (R04325, EC 2.1.2.2). Catalysed by phosphoribosylglycinamide formyltransferase 1: Solca_0357.
4) 5'-Phosphoribosyl-N-formylglycinamide <=> 2-(Formamido)-N1-(5'-phosphoribosyl)acetamidine. ATP + 5'-Phosphoribosyl-N-formylglycinamide + L-Glutamine + H2O <=> ADP + Orthophosphate + 2-(Formamido)-N1-(5'-phosphoribosyl)acetamidine + L-Glutamate (R04463, EC 6.3.5.3). Catalysed by phosphoribosylformylglycinamidine synthase subunit PurS: Solca_2260; phosphoribosylformylglycinamidine synthase subunit PurQ / glutaminase: Solca_4292; phosphoribosylformylglycinamidine synthase subunit PurL: Solca_1334.
5) 2-(Formamido)-N1-(5'-phosphoribosyl)acetamidine <=> Aminoimidazole ribotide. ATP + 2-(Formamido)-N1-(5'-phosphoribosyl)acetamidine <=> ADP + Orthophosphate + Aminoimidazole ribotide (R04208, EC 6.3.3.1). Catalysed by phosphoribosylformylglycinamidine cyclo-ligase: Solca_1315.
6) Aminoimidazole ribotide <=> 5-Carboxyamino-1-(5-phospho-D-ribosyl)imidazole. ATP + Aminoimidazole ribotide + HCO3- <=> ADP + Orthophosphate + 5-Carboxyamino-1-(5-phospho-D-ribosyl)imidazole (R07404, EC 6.3.4.18). Catalysed by 5-(carboxyamino)imidazole ribonucleotide synthase: Solca_1741.
7) 5-Carboxyamino-1-(5-phospho-D-ribosyl)imidazole <=> 1-(5-Phospho-D-ribosyl)-5-amino-4-imidazolecarboxylate (R07405, EC 5.4.99.18). Catalysed by 5-(carboxyamino)imidazole ribonucleotide mutase: Solca_1742.
8) 1-(5-Phospho-D-ribosyl)-5-amino-4-imidazolecarboxylate <=> 1-(5'-Phosphoribosyl)-5-amino-4-(N-succinocarboxamide)-imidazole. ATP + 1-(5-Phospho-D-ribosyl)-5-amino-4-imidazolecarboxylate + L-Aspartate <=> ADP + Orthophosphate + 1-(5'-Phosphoribosyl)-5-amino-4-(N-succinocarboxamide)-imidazole (R04591, EC 6.3.2.6). Catalysed by phosphoribosylaminoimidazole-succinocarboxamide synthase: Solca_1870.
9) 1-(5'-Phosphoribosyl)-5-amino-4-(N-succinocarboxamide)-imidazole <=> 1-(5'-Phosphoribosyl)-5-amino-4-imidazolecarboxamide. 1-(5'-Phosphoribosyl)-5-amino-4-(N-succinocarboxamide)-imidazole <=> Fumarate + 1-(5'-Phosphoribosyl)-5-amino-4-imidazolecarboxamide (R04559, EC 4.3.2.2). Catalysed by adenylosuccinate lyase: Solca_1723.
10) 1-(5'-Phosphoribosyl)-5-amino-4-imidazolecarboxamide <=> 1-(5'-Phosphoribosyl)-5-formamido-4-imidazolecarboxamide. 10-Formyltetrahydrofolate + 1-(5'-Phosphoribosyl)-5-amino-4-imidazolecarboxamide <=> Tetrahydrofolate + 1-(5'-Phosphoribosyl)-5-formamido-4-imidazolecarboxamide (R04560, EC 2.1.2.3). Catalysed by phosphoribosylaminoimidazolecarboxamide formyltransferase / IMP cyclohydrolase: Solca_0356.
11) 1-(5'-Phosphoribosyl)-5-formamido-4-imidazolecarboxamide <=> IMP. IMP + H2O <=> 1-(5'-Phosphoribosyl)-5-formamido-4-imidazolecarboxamide (R01127, EC 3.5.4.10). Catalysed by phosphoribosylaminoimidazolecarboxamide formyltransferase / IMP cyclohydrolase: Solca_0356.

## Heme biosynthesis, plants and bacteria, glutamate => heme (module M00121, complete in this genome)
1) L-Glutamate <=> L-Glutamyl-tRNA(Glu). tRNA(Glu) + L-Glutamate + ATP <=> L-Glutamyl-tRNA(Glu) + Diphosphate + AMP (R05578, EC 6.1.1.17). Catalysed by glutamyl-tRNA synthetase: Solca_3984.
2) L-Glutamyl-tRNA(Glu) <=> (S)-4-Amino-5-oxopentanoate. L-Glutamyl-tRNA(Glu) + NADPH + H+ <=> (S)-4-Amino-5-oxopentanoate + tRNA(Glu) + NADP+ (R04109, EC 1.2.1.70). Catalysed by glutamyl-tRNA reductase: Solca_2812.
3) (S)-4-Amino-5-oxopentanoate <=> 5-Aminolevulinate. 5-Aminolevulinate <=> (S)-4-Amino-5-oxopentanoate (R02272, EC 5.4.3.8). Catalysed by glutamate-1-semialdehyde 2,1-aminomutase: Solca_2809.
4) 5-Aminolevulinate <=> Porphobilinogen. 2 5-Aminolevulinate <=> Porphobilinogen + 2 H2O (R00036, EC 4.2.1.24). Catalysed by porphobilinogen synthase: Solca_2810.
5) Porphobilinogen <=> Hydroxymethylbilane. 4 Porphobilinogen + H2O <=> Hydroxymethylbilane + 4 Ammonia (R00084, EC 2.5.1.61). Catalysed by hydroxymethylbilane synthase: Solca_2811.
6) Hydroxymethylbilane <=> Uroporphyrinogen III. Hydroxymethylbilane <=> Uroporphyrinogen III + H2O (R03165, EC 4.2.1.75). Catalysed by uroporphyrinogen-III synthase: Solca_3324.
7) Uroporphyrinogen III <=> Coproporphyrinogen III. Uroporphyrinogen III <=> Coproporphyrinogen III + 4 CO2 (R03197, EC 4.1.1.37). Catalysed by uroporphyrinogen decarboxylase: Solca_2805.
8) Coproporphyrinogen III <=> Protoporphyrinogen IX. Coproporphyrinogen III + Oxygen <=> Protoporphyrinogen IX + 2 CO2 + 2 H2O (R03220, EC 1.3.3.3). Catalysed by coproporphyrinogen III oxidase: Solca_1436. Alternatively: Coproporphyrinogen III + 2 S-Adenosyl-L-methionine <=> Protoporphyrinogen IX + 2 CO2 + 2 L-Methionine + 2 5'-Deoxyadenosine (R06895, EC 1.3.98.3). Catalysed by oxygen-independent coproporphyrinogen III oxidase: Solca_4418.
9) Protoporphyrinogen IX <=> Protoporphyrin. Protoporphyrinogen IX + 3 Acceptor <=> Protoporphyrin + 3 Reduced acceptor (R12605, EC 1.3.99.-). Catalysed by protoporphyrinogen IX oxidase: Solca_2804.
10) Protoporphyrin <=> Heme. Protoporphyrin + Fe2+ <=> Heme + 2 H+ (R00310, EC 4.98.1.1). Catalysed by protoporphyrin/coproporphyrin ferrochelatase: Solca_4475.

## Histidine biosynthesis, PRPP => histidine (module M00026, complete in this genome)
1) 5-Phospho-alpha-D-ribose 1-diphosphate <=> 1-(5-Phospho-D-ribosyl)-ATP. 1-(5-Phospho-D-ribosyl)-ATP + Diphosphate <=> ATP + 5-Phospho-alpha-D-ribose 1-diphosphate (R01071, EC 2.4.2.17). Catalysed by ATP phosphoribosyltransferase: Solca_0928.
2) 1-(5-Phospho-D-ribosyl)-ATP <=> Phosphoribosyl-AMP. 1-(5-Phospho-D-ribosyl)-ATP + H2O <=> Phosphoribosyl-AMP + Diphosphate (R04035, EC 3.6.1.31). Catalysed by phosphoribosyl-AMP cyclohydrolase / phosphoribosyl-ATP pyrophosphohydrolase: Solca_0921.
3) Phosphoribosyl-AMP <=> 5-(5-Phospho-D-ribosylaminoformimino)-1-(5-phosphoribosyl)-imidazole-4-carboxamide. Phosphoribosyl-AMP + H2O <=> 5-(5-Phospho-D-ribosylaminoformimino)-1-(5-phosphoribosyl)-imidazole-4-carboxamide (R04037, EC 3.5.4.19). Catalysed by phosphoribosyl-AMP cyclohydrolase / phosphoribosyl-ATP pyrophosphohydrolase: Solca_0921.
4) 5-(5-Phospho-D-ribosylaminoformimino)-1-(5-phosphoribosyl)-imidazole-4-carboxamide <=> N-(5'-Phospho-D-1'-ribulosylformimino)-5-amino-1-(5''-phospho-D-ribosyl)-4-imidazolecarboxamide (R04640, EC 5.3.1.16). Catalysed by phosphoribosylformimino-5-aminoimidazole carboxamide ribotide isomerase: Solca_0923.
5) N-(5'-Phospho-D-1'-ribulosylformimino)-5-amino-1-(5''-phospho-D-ribosyl)-4-imidazolecarboxamide <=> D-erythro-1-(Imidazol-4-yl)glycerol 3-phosphate. N-(5'-Phospho-D-1'-ribulosylformimino)-5-amino-1-(5''-phospho-D-ribosyl)-4-imidazolecarboxamide + L-Glutamine <=> D-erythro-1-(Imidazol-4-yl)glycerol 3-phosphate + 1-(5'-Phosphoribosyl)-5-amino-4-imidazolecarboxamide + L-Glutamate (R04558, EC 4.3.2.10). Catalysed by imidazole glycerol-phosphate synthase subunit HisF: Solca_0922; imidazole glycerol-phosphate synthase subunit HisH: Solca_0924.
6) D-erythro-1-(Imidazol-4-yl)glycerol 3-phosphate <=> 3-(Imidazol-4-yl)-2-oxopropyl phosphate. D-erythro-1-(Imidazol-4-yl)glycerol 3-phosphate <=> 3-(Imidazol-4-yl)-2-oxopropyl phosphate + H2O (R03457, EC 4.2.1.19). Catalysed by imidazoleglycerol-phosphate dehydratase / histidinol-phosphatase: Solca_0925.
7) 3-(Imidazol-4-yl)-2-oxopropyl phosphate <=> L-Histidinol phosphate. L-Histidinol phosphate + 2-Oxoglutarate <=> 3-(Imidazol-4-yl)-2-oxopropyl phosphate + L-Glutamate (R03243, EC 2.6.1.9). Catalysed by histidinol-phosphate aminotransferase: Solca_0926.
8) L-Histidinol phosphate <=> L-Histidinol. L-Histidinol phosphate + H2O <=> L-Histidinol + Orthophosphate (R03013, EC 3.1.3.15). Catalysed by imidazoleglycerol-phosphate dehydratase / histidinol-phosphatase: Solca_0925.
9) L-Histidinol <=> L-Histidinal. L-Histidinol + NAD+ <=> L-Histidinal + NADH + H+ (R03012, EC 1.1.1.23). Catalysed by histidinol dehydrogenase: Solca_0927.
10) L-Histidinal <=> L-Histidine. L-Histidinal + H2O + NAD+ <=> L-Histidine + NADH + H+ (R01163, EC 1.1.1.23). Catalysed by histidinol dehydrogenase: Solca_0927.

## Gluconeogenesis, oxaloacetate => fructose-6P (module M00003, complete in this genome)
1) Oxaloacetate <=> Phosphoenolpyruvate. GTP + Oxaloacetate <=> GDP + Phosphoenolpyruvate + CO2 (R00431, EC 4.1.1.32). Catalysed by phosphoenolpyruvate carboxykinase (GTP): Solca_2779. Alternatively: ITP + Oxaloacetate <=> IDP + Phosphoenolpyruvate + CO2 (R00726, EC 4.1.1.32). Catalysed by phosphoenolpyruvate carboxykinase (GTP): Solca_2779. Alternatively: ATP + Oxaloacetate <=> ADP + Phosphoenolpyruvate + CO2 (R00341, EC 4.1.1.49). Catalysed by phosphoenolpyruvate carboxykinase (ATP): Solca_3749.
2) Phosphoenolpyruvate <=> 2-Phospho-D-glycerate. 2-Phospho-D-glycerate <=> Phosphoenolpyruvate + H2O (R00658, EC 4.2.1.11). Catalysed by enolase 1/2/3: Solca_0295.
3) 2-Phospho-D-glycerate <=> 3-Phospho-D-glycerate (R01518, EC 5.4.2.12). Catalysed by 2,3-bisphosphoglycerate-independent phosphoglycerate mutase: Solca_2457.
4) 3-Phospho-D-glycerate <=> 3-Phospho-D-glyceroyl phosphate. ATP + 3-Phospho-D-glycerate <=> ADP + 3-Phospho-D-glyceroyl phosphate (R01512, EC 2.7.2.3). Catalysed by phosphoglycerate kinase: Solca_2749.
5) 3-Phospho-D-glyceroyl phosphate <=> D-Glyceraldehyde 3-phosphate. D-Glyceraldehyde 3-phosphate + Orthophosphate + NAD+ <=> 3-Phospho-D-glyceroyl phosphate + NADH + H+ (R01061, EC 1.2.1.12). Catalysed by glyceraldehyde 3-phosphate dehydrogenase (phosphorylating): Solca_0476, Solca_1306, Solca_2750.
